# Cardiolipin Biosynthesis CL(i-13:0/15:0/22:0/i-22:0) (SMP0311897)

Organism: Mus musculus
Category: Metabolite Pathway / Metabolic

## Description
Cardiolipin (CL) is an important component of the inner mitochondrial membrane where it constitutes about 20% of the total lipid composition. It is essential for the optimal function of numerous enzymes that are involved in mitochondrial energy metabolism (Wikipedia). Cardiolipin biosynthesis occurs mainly in the mitochondria, but there also exists an alternative synthesis route for CDP-diacylglycerol that takes place in the endoplasmic reticulum. This second route may supplement this pathway. All membrane-localized enzymes are coloured dark green in the image. First, dihydroxyacetone phosphate (or glycerone phosphate) from glycolysis is used by the cytosolic enzyme glycerol-3-phosphate dehydrogenase [NAD(+)] to synthesize sn-glycerol 3-phosphate. Second, the mitochondrial outer membrane enzyme glycerol-3-phosphate acyltransferase esterifies an acyl-group to the sn-1 position of sn-glycerol 3-phosphate to form 1-acyl-sn-glycerol 3-phosphate (lysophosphatidic acid or LPA). Third, the enzyme 1-acyl-sn-glycerol-3-phosphate acyltransferase converts LPA into phosphatidic acid (PA or 1,2-diacyl-sn-glycerol 3-phosphate) by esterifying an acyl-group to the sn-2 position of the glycerol backbone. PA is then transferred to the inner mitochondrial membrane to continue cardiolipin synthesis. Fourth, magnesium-dependent phosphatidate cytidylyltransferase catalyzes the conversion of PA into CDP-diacylglycerol. Fifth, CDP-diacylglycerol--glycerol-3-phosphate 3-phosphatidyltransferase synthesizes phosphatidylglycerophosphate (PGP). Sixth, phosphatidylglycerophosphatase and protein-tyrosine phosphatase dephosphorylates PGP to form phosphatidylglycerol (PG). Last, cardiolipin synthase catalyzes the synthesis of cardiolipin by transferring a phosphatidyl group from a second CDP-diacylglycerol to PG. It requires a divalent metal cation cofactor.

## Proteins
Glycerol-3-phosphate dehydrogenase [NAD(+)], cytoplasmic (Gpd1, P13707); Glycerol-3-phosphate dehydrogenase [NAD(+)], cytoplasmic (Gpd1, Q5DTS5); 1-Acyl-sn-glycerol-3-phosphate acyltransferase epsilon (Agpat5, Q9D1E8); 1-acyl-sn-glycerol-3-phosphate acyltransferase epsilon (Agpat5, Q8CGN6); Phosphatidate cytidylyltransferase 2 (Cds2, Q99L43); Phosphatidate cytidylyltransferase 2 (Cds2, Q6NSU1); CDP-diacylglycerol--glycerol-3-phosphate 3-phosphatidyltransferase, mitochondrial (Pgs1, Q8BHF7); CDP-diacylglycerol--glycerol-3-phosphate 3-phosphatidyltransferase, mitochondrial (Pgs1, Q8R4R7); Phosphatidylglycerophosphatase and protein-tyrosine phosphatase 1 (Ptpmt1, Q66GT5); Phosphatidylglycerophosphatase and protein-tyrosine phosphatase 1 (Ptpmt1, Q9D622); Glycerol-3-phosphate acyltransferase; Cardiolipin synthase

## Genes in the diagram
Gpam, Crls1

## Metabolites
Coenzyme A; Cytidine monophosphate; Cytidine triphosphate; Dihydroxyacetone phosphate; Glycerol 3-phosphate; Hydrogen Ion; Isotridecanoyl-CoA; LysoPA(i-13:0/0:0); NAD; NADH; Pentadecanoyl-CoA; PG(16:0/16:0); Phosphate; Pyrophosphate; Water

## Reactions among these elements
1. Dihydroxyacetone phosphate + NADH => Glycerol 3-phosphate + NAD; catalyst: Glycerol-3-phosphate dehydrogenase [NAD(+)], cytoplasmic (Gpd1)
2. Isotridecanoyl-CoA + Glycerol 3-phosphate => Coenzyme A + LysoPA(i-13:0/0:0); catalyst: Glycerol-3-phosphate acyltransferase

## References
PMID 3027100, PMID 3755721, PMID 3015943, PMID 1721057, PMID 16682971, PMID 16141072